TCA Cycle in Neisseria gonorrhoeae FA 1090
Subsystem of Neisseria gonorrhoeae FA 1090 SEED model (ModelSEED/ProjectNotebooks), a genome-scale metabolic model of Neisseria gonorrhoeae FA 1090. It holds 14 reactions and 16 genes.

1. (S)-Malate hydro-lyase, EC 4.2.1.2
   L-Malate ⇌ H2O + Fumarate  (cytosol)
   Genes: peg.1216

2. Succinate:(acceptor) oxidoreductase, EC 1.3.99.1
   FAD + Succinate ⇌ Fumarate + FADH2  (cytosol)
   Genes: peg.361 and peg.362 and peg.363 and peg.364

3. Succinate:CoA ligase (ADP-forming), EC 6.2.1.5
   ATP + CoA + Succinate ⇌ ADP + Phosphate + Succinyl-CoA  (cytosol)
   Genes: peg.353 and peg.354

4. succinyl-CoA:enzyme N6-(dihydrolipoyl)lysine S-succinyltransferase, EC 2.3.1.61
   Succinyl-CoA + Dihydrolipoamide ⇌ CoA + S-Succinyldihydrolipoamide  (cytosol)
   Genes: peg.357

5. 3-Carboxy-1-hydroxypropyl-ThPP:lipoamde, EC 1.2.4.2
   Lipoamide + 3-Carboxy-1-hydroxypropyl-ThPP ⇌ TPP + S-Succinyldihydrolipoamide  (cytosol)
   Genes: peg.358

6. 2-Oxoglutarate:Thiamin diphosphate 2-oxidoreductase(decarboxylating, EC 1.2.4.2
   2-Oxoglutarate + TPP + H+ → CO2 + 3-Carboxy-1-hydroxypropyl-ThPP  (cytosol)
   Genes: peg.358

7. Dihydrolipoamide:NAD+ oxidoreductase, EC 1.8.1.4
   NAD + Dihydrolipoamide ⇌ NADH + H+ + Lipoamide  (cytosol)
   Genes: (peg.286) or (peg.356) or (peg.404)

8. (S)-Malate:(acceptor) oxidoreductase, EC 1.1.99.16
   FAD + L-Malate ⇌ Oxaloacetate + FADH2  (cytosol)
   Genes: peg.1835

9. Citrate oxaloacetate-lyase ((pro-3S)-CH2COO- -> acetyl-CoA), EC 2.3.3.1
   H2O + Acetyl-CoA + Oxaloacetate → CoA + H+ + Citrate  (cytosol)
   Genes: peg.359

10. citrate hydro-lyase, EC 4.2.1.3
   Citrate ⇌ Isocitrate  (cytosol)
   Genes: peg.1090

11. Isocitrate:NADP+ oxidoreductase (decarboxylating), EC 1.1.1.42
   NADP + Isocitrate ⇌ NADPH + H+ + Oxalosuccinate  (cytosol)
   Genes: peg.1260

12. Oxalosuccinate:NADP+ oxidoreductase (decarboxylating), EC 1.1.1.42
   H+ + Oxalosuccinate → CO2 + 2-Oxoglutarate  (cytosol)
   Genes: peg.1260

13. isocitrate hydro-lyase, EC 4.2.1.3
   Isocitrate ⇌ H2O + cis-Aconitate  (cytosol)
   Genes: peg.1090

14. citrate hydro-lyase, EC 4.2.1.3
   Citrate ⇌ H2O + cis-Aconitate  (cytosol)
   Genes: peg.1090

Genes: peg.1260, peg.1090, peg.1216, peg.359, peg.353, peg.354, peg.286, peg.356, peg.404, peg.361, peg.362, peg.363, peg.364, peg.1835, peg.357, peg.358